Galactose metabolism in Sulfurimonas denitrificans (strain ATCC 33889 / DSM 1251)
Subsystem of Path2Models BMID000000141216, a genome-scale metabolic model of Sulfurimonas denitrificans (strain ATCC 33889 / DSM 1251). It holds 8 reactions and 5 genes.
The model assigns no subsystems; reactions are grouped by the KEGG pathway of their KEGG reaction, so a group may be only a fragment of its pathway. Arrows are two-way because the pipeline did not curate directions.

1. alpha-D-Glucose 1-phosphate 1,6-phosphomutase (MNXR34277_i), EC 5.4.2.10, 5.4.2.2, 5.4.2.5, 5.4.2.6, 5.4.2.8
   alpha-D-glucose 6-phosphate(2-) <-> alpha-D-glucose 1-phosphate(2-)  (intracellular)
   Genes: Suden_0623
   KEGG R00959

2. UTP:alpha-D-glucose-1-phosphate uridylyltransferase (MNXR37123_i), EC 2.7.7.9
   H(+) + diphosphate(3-) + UDP-D-glucose(2-) <-> H(+) + UTP (3-) + alpha-D-glucose 1-phosphate(2-)  (intracellular)
   Genes: Suden_1473 or MetaCyc_GH9P_1522_MONOMER
   KEGG R00289

3. UDP-glucose:alpha-D-galactose-1-phosphate uridylyltransferase (MNXR56013_i), EC 2.7.7.12
   alpha-D-galactose 1-phosphate(2-) + UDP-D-glucose(2-) <-> alpha-D-glucose 1-phosphate(2-) + UDP-alpha-D-galactose  (intracellular)
   KEGG R00955

4. UDP-glucose 4-epimerase (MNXR55998_i), EC 5.1.3.2
   UDP-D-glucose(2-) <-> UDP-alpha-D-galactose  (intracellular)
   Genes: MetaCyc_GH9P_935_MONOMER
   KEGG R00291

5. UTP:D-Tagatose 6-phosphate 1-phosphotransferase (MNXR59464_i), EC 2.7.1.11
   2 H(+) + D-tagatose 1,6-bisphosphate + UDP <-> UTP (3-) + D-tagatofuranose 6-phosphate(2-)  (intracellular)
   Genes: Suden_0549
   KEGG R03238

6. ATP:D-tagatose-6-phosphate 1-phosphotransferase (MNXR4173_i), EC 2.7.1.11, 2.7.1.144, 2.7.1.145, 2.7.1.56
   H(+) + D-tagatose 1,6-bisphosphate + ADP <-> ATP + D-tagatofuranose 6-phosphate(2-)  (intracellular)
   Genes: Suden_0549
   KEGG R03236

7. CTP:D-Tagatose 6-phosphate 1-phosphotransferase (MNXR59463_i), EC 2.7.1.11
   2 H(+) + D-tagatose 1,6-bisphosphate + CDP <-> CTP(3-) + D-tagatofuranose 6-phosphate(2-)  (intracellular)
   Genes: Suden_0549
   KEGG R03237

8. ITP:D-Tagatose 6-phosphate 1-phosphotransferase (MNXR59465_i), EC 2.7.1.11
   2 H(+) + D-tagatose 1,6-bisphosphate + IDP <-> ITP(3-) + D-tagatofuranose 6-phosphate(2-)  (intracellular)
   Genes: Suden_0549
   KEGG R03239